. (ModelSEED/MicrobiomeNotebooks): Galactose metabolism
Organism: Thomasclavelia spiroformis DSM 1552
11 reactions and 13 genes.
The model file names no subsystems; reactions are grouped by the subsystem or pathway that their identifiers have in BiGG, VMH, KEGG or MetaCyc, so a group may be only a fragment of its pathway.

reaction | equation | compartment | EC | gene rule | PMID
UTP:D-Tagatose 6-phosphate 1-phosphotransferase | UTP + D-Tagatose 6-phosphate → UDP + H+ + D-Tagatose 1,6-biphosphate | cytosol | 2.7.1.11 | IKAFOJ_02545 or IKAFOJ_02910 or IKAFOJ_06695 or IKAFOJ_11800 | -
ATP:D-tagatose-6-phosphate 1-phosphotransferase | ATP + D-Tagatose 6-phosphate ⇌ ADP + H+ + D-Tagatose 1,6-biphosphate | cytosol | 2.7.1.11, 2.7.1.144, 2.7.1.56 | IKAFOJ_02545 or IKAFOJ_02910 or IKAFOJ_06695 or IKAFOJ_11800 | -
ITP:D-Tagatose 6-phosphate 1-phosphotransferase | ITP + D-Tagatose 6-phosphate ⇌ H+ + IDP + D-Tagatose 1,6-biphosphate | cytosol | 2.7.1.11 | IKAFOJ_02545 or IKAFOJ_02910 or IKAFOJ_06695 or IKAFOJ_11800 | -
D-tagatose 1,6-bisphosphate D-glyceraldehyde-3-phosphate-lyase (glycerone-phosphate-forming) | D-Tagatose 1,6-biphosphate ⇌ Glycerone-phosphate + Glyceraldehyde3-phosphate | cytosol | 4.1.2.40 | IKAFOJ_10785 | -
CTP:D-Tagatose 6-phosphate 1-phosphotransferase | CTP + D-Tagatose 6-phosphate → H+ + CDP + D-Tagatose 1,6-biphosphate | cytosol | 2.7.1.11 | IKAFOJ_02545 or IKAFOJ_02910 or IKAFOJ_06695 or IKAFOJ_11800 | -
UDPglucose 4-epimerase | UDP-glucose ⇌ UDP-galactose | cytosol | 5.1.3.2 | IKAFOJ_03995 or IKAFOJ_06850 or IKAFOJ_08050 or IKAFOJ_10190 | -
N-Acetyl-D-galactosamine 6-phosphate amidohydrolase | H2O + N-Acetyl-D-galactosamine 6-phosphate ⇌ Acetate + D-Galactosamine 6-phosphate | cytosol | 3.5.1.25 | IKAFOJ_10800 | -
Lactose galactohydrolase | H2O + LACT ⇌ Galactose + ALPHA-D-GLUCOSE | cytosol | 3.2.1.108, 3.2.1.23 | IKAFOJ_05050 or IKAFOJ_11790 | -
D-galactose 1-epimerase | Galactose ⇌ alpha-D-Galactose | cytosol | - | IKAFOJ_06070 | -
UDPgalactose:D-glucose 4-beta-D-galactosyltransferase | UDP + LACT → D-Glucose + UDP-galactose | cytosol | 2.4.1.22 | - | -
melibiose galactohydrolase | H2O + Melibiose → D-Glucose + Galactose | cytosol | 3.2.1.22 | - | -

Genes: IKAFOJ_02545, IKAFOJ_02910, IKAFOJ_06695, IKAFOJ_11800, IKAFOJ_03995, IKAFOJ_06850, IKAFOJ_08050, IKAFOJ_10190, IKAFOJ_10785, IKAFOJ_10800, IKAFOJ_06070, IKAFOJ_05050, IKAFOJ_11790